Phenylalanine, tyrosine and tryptophan biosynthesis in an organism or community that the file does not name
Subsystem of Sbicolor_v3.1.1_model (samseaver/Biochem_Informed_Mechanistic_Gradient_Opt), a genome-scale metabolic model of an organism or community that the file does not name. It holds 25 reactions and 30 genes.
The model file names no subsystems; reactions are grouped by the subsystem or pathway that their identifiers have in BiGG, VMH, KEGG or MetaCyc, so a group may be only a fragment of its pathway.

1. L-Serine hydro-lyase (adding indoleglycerol-phosphate), EC 4.2.1.122, 4.2.1.20
   L-Serine + indol → H2O + L-Tryptophan  (stroma)
   Genes: Sobic.007G032000 and (Sobic.001G056500 or Sobic.001G056400 or Sobic.002G054700)

2. L-Arogenate hydro-lyase (decarboxylating), EC 4.2.1.51, 4.2.1.91
   H+ + Pretyrosine → H2O + CO2 + L-Phenylalanine  (stroma)
   Genes: Sobic.001G410000 or Sobic.006G066200 or Sobic.002G133100

3. L-arogenate:NAD+ oxidoreductase, EC 1.3.1.78, 1.3.1.79
   NADP + Pretyrosine → NADPH + CO2 + L-Tyrosine  (stroma)
   Genes: Sobic.010G258500 or Sobic.010G258700

4. Chorismate pyruvate-lyase (amino-accepting), EC 4.1.3.27
   L-Glutamine + Chorismate → Pyruvate + L-Glutamate + H+ + Anthranilate  (stroma)
   Genes: (Sobic.001G112700 or Sobic.006G109100) and (Sobic.001G029300 or Sobic.001G427700)

5. L-arogenate:2-oxoglutarate aminotransferase, EC 2.6.1.79
   L-Glutamate + Prephenate → 2-Oxoglutarate + Pretyrosine  (stroma)
   Genes: Sobic.009G149400 or Sobic.003G370800

6. L-arogenate:2-oxoglutarate aminotransferase, EC 2.6.1.79
   2-Oxoglutarate + Pretyrosine → L-Glutamate + Prephenate  (stroma)
   Genes: Sobic.009G149400 or Sobic.003G370800

7. Prephenate hydro-lyase (decarboxylating), EC 4.2.1.51, 4.2.1.91
   H+ + Prephenate → H2O + CO2 + Phenylpyruvate  (stroma)
   Genes: Sobic.001G410000 or Sobic.006G066200

8. N-(5-Phospho-D-ribosyl)anthranilate:pyrophosphate, EC 2.4.2.18
   Anthranilate + PRPP → PPi + H+ + N-5-phosphoribosyl-anthranilate  (stroma)

9. N-(5-Phospho-beta-D-ribosyl)anthranilate ketol-isomerase, EC 5.3.1.24
   N-5-phosphoribosyl-anthranilate → 1-(2-carboxyphenylamino)-1-deoxyribulose 5-phosphate  (stroma)
   Genes: Sobic.004G118400 or Sobic.010G147500

10. 1-(2-Carboxyphenylamino)-1-deoxy-D-ribulose-5-phosphate, EC 4.1.1.48
   H+ + 1-(2-carboxyphenylamino)-1-deoxyribulose 5-phosphate → H2O + CO2 + Indoleglycerol phosphate  (stroma)
   Genes: Sobic.006G112600

11. (1S,2R)-1-C-(indol-3-yl)glycerol 3-phosphate, EC 4.1.2.8, 4.2.1.20
   Indoleglycerol phosphate → Glyceraldehyde3-phosphate + indol  (stroma)
   Genes: Sobic.007G032000 and (Sobic.001G056500 or Sobic.001G056400 or Sobic.002G054700)

12. (1S,2R)-1-C-(indol-3-yl)glycerol 3-phosphate, EC 4.1.2.8, 4.2.1.20
   Glyceraldehyde3-phosphate + indol → Indoleglycerol phosphate  (stroma)
   Genes: Sobic.007G032000 and (Sobic.001G056500 or Sobic.001G056400 or Sobic.002G054700)

13. N-(5-Phospho-beta-D-ribosyl)anthranilate ketol-isomerase, EC 5.3.1.24
   1-(2-carboxyphenylamino)-1-deoxyribulose 5-phosphate → N-5-phosphoribosyl-anthranilate  (stroma)
   Genes: Sobic.004G118400 or Sobic.010G147500

14. 5-O-(1-Carboxyvinyl)-3-phosphoshikimate phosphate-lyase, EC 4.2.3.5
   5-O--1-Carboxyvinyl-3-phosphoshikimate → Phosphate + Chorismate  (stroma)
   Genes: Sobic.001G433700

15. Chorismate pyruvatemutase, EC 5.4.99.5
   Chorismate → Prephenate  (stroma)
   Genes: Sobic.003G306100

16. Phosphoenolpyruvate:D-erythrose-4-phosphate, EC 2.5.1.54, 4.1.2.15
   H2O + Phosphoenolpyruvate + D-Erythrose4-phosphate → Phosphate + DAHP  (stroma)
   Genes: Sobic.002G379600 or Sobic.007G225700 or Sobic.001G351000

17. 2-Dehydro-3-deoxy-D-arabino-heptonate 7-phosphate phosphate-lyase, EC 4.2.3.4
   DAHP → Phosphate + 5-Dehydroquinate  (stroma)
   Genes: Sobic.002G279700

18. 3-Dehydroquinate hydro-lyase, EC 4.2.1.10
   5-Dehydroquinate → H2O + 3-Dehydroshikimate  (stroma)
   Genes: Sobic.003G169900 or Sobic.008G116100 or Sobic.008G116000

19. Shikimate:NADP+ 5-oxidoreductase, EC 1.1.1.25, 1.1.1.282
   NADPH + H+ + 3-Dehydroshikimate → NADP + Shikimate  (stroma)
   Genes: Sobic.003G169900 or Sobic.008G116100 or Sobic.008G116000

20. ATP:shikimate 3-phosphotransferase, EC 2.7.1.71
   ATP + Shikimate → ADP + H+ + 3-phosphoshikimate  (stroma)
   Genes: Sobic.004G236300 or Sobic.006G235500

21. Phosphoenolpyruvate:3-phosphoshikimate, EC 2.5.1.19
   Phosphoenolpyruvate + 3-phosphoshikimate → Phosphate + 5-O--1-Carboxyvinyl-3-phosphoshikimate  (stroma)
   Genes: Sobic.010G023800

22. Phosphoenolpyruvate:3-phosphoshikimate, EC 2.5.1.19
   Phosphate + 5-O--1-Carboxyvinyl-3-phosphoshikimate → Phosphoenolpyruvate + 3-phosphoshikimate  (stroma)
   Genes: Sobic.010G023800

23. ATP:shikimate 3-phosphotransferase, EC 2.7.1.71
   ADP + H+ + 3-phosphoshikimate → ATP + Shikimate  (stroma)
   Genes: Sobic.004G236300 or Sobic.006G235500

24. Shikimate:NADP+ 5-oxidoreductase, EC 1.1.1.25, 1.1.1.282
   NADP + Shikimate → NADPH + H+ + 3-Dehydroshikimate  (stroma)
   Genes: Sobic.003G169900 or Sobic.008G116100 or Sobic.008G116000

25. 3-Dehydroquinate hydro-lyase, EC 4.2.1.10
   H2O + 3-Dehydroshikimate → 5-Dehydroquinate  (stroma)
   Genes: Sobic.003G169900 or Sobic.008G116100 or Sobic.008G116000

Genes: Sobic.007G032000, Sobic.001G056500, Sobic.001G056400, Sobic.002G054700, Sobic.001G410000, Sobic.006G066200, Sobic.002G133100, Sobic.010G258500, Sobic.010G258700, Sobic.001G112700, Sobic.006G109100, Sobic.001G029300, Sobic.001G427700, Sobic.001G433700, Sobic.003G306100, Sobic.002G379600, Sobic.007G225700, Sobic.001G351000, Sobic.004G236300, Sobic.006G235500, Sobic.003G169900, Sobic.008G116100, Sobic.008G116000, Sobic.002G279700, Sobic.010G023800, Sobic.006G112600, Sobic.004G118400, Sobic.010G147500, Sobic.009G149400, Sobic.003G370800